# Diacylglycerol O-acyltransferase (Diacylglycerol O-acyltransferase 1, Dgat1, UniProt Q9Z2A7) (part 18 of 33)

Organism: Mus musculus

## Reactions catalysed
DG(20:1(11Z)/20:5(5Z,8Z,11Z,14Z,17Z)/0:0) + Docosahexaenoyl-CoA => TG(20:1(11Z)/20:5(5Z,8Z,11Z,14Z,17Z)/22:6(4Z,7Z,10Z,13Z,16Z,19Z)) + Coenzyme A
DG(20:1(11Z)/20:5(5Z,8Z,11Z,14Z,17Z)/0:0) + Tetracosanoyl-CoA   => TG(20:1(11Z)/20:5(5Z,8Z,11Z,14Z,17Z)/24:0) + Coenzyme A
DG(20:1(11Z)/20:5(5Z,8Z,11Z,14Z,17Z)/0:0) + Nervonoyl-CoA => TG(20:1(11Z)/20:5(5Z,8Z,11Z,14Z,17Z)/24:1(15Z)) + Coenzyme A
DG(20:1(11Z)/22:0/0:0) + Docosanoyl-CoA => TG(20:1(11Z)/22:0/22:0) + Coenzyme A
DG(20:1(11Z)/22:0/0:0) + Erucoyl-CoA => TG(20:1(11Z)/22:0/22:1(13Z)) + Coenzyme A
DG(20:1(11Z)/22:0/0:0) + Docosadienoyl-CoA => TG(20:1(11Z)/22:0/22:2(13Z,16Z)) + Coenzyme A
DG(20:1(11Z)/22:0/0:0) + Adrenoyl-CoA => TG(20:1(11Z)/22:0/22:4(7Z,10Z,13Z,16Z)) + Coenzyme A
DG(20:1(11Z)/22:0/0:0) + Osbondoyl-CoA => TG(20:1(11Z)/22:0/22:5(4Z,7Z,10Z,13Z,16Z)) + Coenzyme A
DG(20:1(11Z)/22:0/0:0) + Clupanodonoyl-CoA => TG(20:1(11Z)/22:0/22:5(7Z,10Z,13Z,16Z,19Z)) + Coenzyme A
DG(20:1(11Z)/22:0/0:0) + Docosahexaenoyl-CoA => TG(20:1(11Z)/22:0/22:6(4Z,7Z,10Z,13Z,16Z,19Z)) + Coenzyme A
DG(20:1(11Z)/22:0/0:0) + Tetracosanoyl-CoA   => TG(20:1(11Z)/22:0/24:0) + Coenzyme A
DG(20:1(11Z)/22:0/0:0) + Nervonoyl-CoA => TG(20:1(11Z)/22:0/24:1(15Z)) + Coenzyme A
DG(20:1(11Z)/22:1(13Z)/0:0) + Erucoyl-CoA => TG(20:1(11Z)/22:1(13Z)/22:1(13Z)) + Coenzyme A
DG(20:1(11Z)/22:1(13Z)/0:0) + Docosadienoyl-CoA => TG(20:1(11Z)/22:1(13Z)/22:2(13Z,16Z)) + Coenzyme A
DG(20:1(11Z)/22:1(13Z)/0:0) + Adrenoyl-CoA => TG(20:1(11Z)/22:1(13Z)/22:4(7Z,10Z,13Z,16Z)) + Coenzyme A
DG(20:1(11Z)/22:1(13Z)/0:0) + Osbondoyl-CoA => TG(20:1(11Z)/22:1(13Z)/22:5(4Z,7Z,10Z,13Z,16Z)) + Coenzyme A
DG(20:1(11Z)/22:1(13Z)/0:0) + Clupanodonoyl-CoA => TG(20:1(11Z)/22:1(13Z)/22:5(7Z,10Z,13Z,16Z,19Z)) + Coenzyme A
DG(20:1(11Z)/22:1(13Z)/0:0) + Docosahexaenoyl-CoA => TG(20:1(11Z)/22:1(13Z)/22:6(4Z,7Z,10Z,13Z,16Z,19Z)) + Coenzyme A
DG(20:1(11Z)/22:1(13Z)/0:0) + Tetracosanoyl-CoA   => TG(20:1(11Z)/22:1(13Z)/24:0) + Coenzyme A
DG(20:1(11Z)/22:1(13Z)/0:0) + Nervonoyl-CoA => TG(20:1(11Z)/22:1(13Z)/24:1(15Z)) + Coenzyme A
DG(20:1(11Z)/22:2(13Z,16Z)/0:0) + Docosadienoyl-CoA => TG(20:1(11Z)/22:2(13Z,16Z)/22:2(13Z,16Z)) + Coenzyme A
DG(20:1(11Z)/22:2(13Z,16Z)/0:0) + Adrenoyl-CoA => TG(20:1(11Z)/22:2(13Z,16Z)/22:4(7Z,10Z,13Z,16Z)) + Coenzyme A
DG(20:1(11Z)/22:2(13Z,16Z)/0:0) + Osbondoyl-CoA => TG(20:1(11Z)/22:2(13Z,16Z)/22:5(4Z,7Z,10Z,13Z,16Z)) + Coenzyme A
DG(20:1(11Z)/22:2(13Z,16Z)/0:0) + Clupanodonoyl-CoA => TG(20:1(11Z)/22:2(13Z,16Z)/22:5(7Z,10Z,13Z,16Z,19Z)) + Coenzyme A
DG(20:1(11Z)/22:2(13Z,16Z)/0:0) + Docosahexaenoyl-CoA => TG(20:1(11Z)/22:2(13Z,16Z)/22:6(4Z,7Z,10Z,13Z,16Z,19Z)) + Coenzyme A
DG(20:1(11Z)/22:2(13Z,16Z)/0:0) + Tetracosanoyl-CoA   => TG(20:1(11Z)/22:2(13Z,16Z)/24:0) + Coenzyme A
DG(20:1(11Z)/22:2(13Z,16Z)/0:0) + Nervonoyl-CoA => TG(20:1(11Z)/22:2(13Z,16Z)/24:1(15Z)) + Coenzyme A
DG(20:1(11Z)/22:4(7Z,10Z,13Z,16Z)/0:0) + Adrenoyl-CoA => TG(20:1(11Z)/22:4(7Z,10Z,13Z,16Z)/22:4(7Z,10Z,13Z,16Z)) + Coenzyme A
DG(20:1(11Z)/22:4(7Z,10Z,13Z,16Z)/0:0) + Osbondoyl-CoA => TG(20:1(11Z)/22:4(7Z,10Z,13Z,16Z)/22:5(4Z,7Z,10Z,13Z,16Z)) + Coenzyme A
DG(20:1(11Z)/22:4(7Z,10Z,13Z,16Z)/0:0) + Clupanodonoyl-CoA => TG(20:1(11Z)/22:4(7Z,10Z,13Z,16Z)/22:5(7Z,10Z,13Z,16Z,19Z)) + Coenzyme A
DG(20:1(11Z)/22:4(7Z,10Z,13Z,16Z)/0:0) + Docosahexaenoyl-CoA => TG(20:1(11Z)/22:4(7Z,10Z,13Z,16Z)/22:6(4Z,7Z,10Z,13Z,16Z,19Z)) + Coenzyme A
DG(20:1(11Z)/22:4(7Z,10Z,13Z,16Z)/0:0) + Tetracosanoyl-CoA   => TG(20:1(11Z)/22:4(7Z,10Z,13Z,16Z)/24:0) + Coenzyme A
DG(20:1(11Z)/22:4(7Z,10Z,13Z,16Z)/0:0) + Nervonoyl-CoA => TG(20:1(11Z)/22:4(7Z,10Z,13Z,16Z)/24:1(15Z)) + Coenzyme A
DG(20:1(11Z)/22:5(4Z,7Z,10Z,13Z,16Z)/0:0) + Osbondoyl-CoA => TG(20:1(11Z)/22:5(4Z,7Z,10Z,13Z,16Z)/22:5(4Z,7Z,10Z,13Z,16Z)) + Coenzyme A
DG(20:1(11Z)/22:5(4Z,7Z,10Z,13Z,16Z)/0:0) + Clupanodonoyl-CoA => TG(20:1(11Z)/22:5(4Z,7Z,10Z,13Z,16Z)/22:5(7Z,10Z,13Z,16Z,19Z)) + Coenzyme A
DG(20:1(11Z)/22:5(4Z,7Z,10Z,13Z,16Z)/0:0) + Docosahexaenoyl-CoA => TG(20:1(11Z)/22:5(4Z,7Z,10Z,13Z,16Z)/22:6(4Z,7Z,10Z,13Z,16Z,19Z)) + Coenzyme A
DG(20:1(11Z)/22:5(4Z,7Z,10Z,13Z,16Z)/0:0) + Tetracosanoyl-CoA   => TG(20:1(11Z)/22:5(4Z,7Z,10Z,13Z,16Z)/24:0) + Coenzyme A
DG(20:1(11Z)/22:5(4Z,7Z,10Z,13Z,16Z)/0:0) + Nervonoyl-CoA => TG(20:1(11Z)/22:5(4Z,7Z,10Z,13Z,16Z)/24:1(15Z)) + Coenzyme A
DG(20:1(11Z)/22:5(7Z,10Z,13Z,16Z,19Z)/0:0) + Clupanodonoyl-CoA => TG(20:1(11Z)/22:5(7Z,10Z,13Z,16Z,19Z)/22:5(7Z,10Z,13Z,16Z,19Z)) + Coenzyme A
DG(20:1(11Z)/22:5(7Z,10Z,13Z,16Z,19Z)/0:0) + Docosahexaenoyl-CoA => TG(20:1(11Z)/22:5(7Z,10Z,13Z,16Z,19Z)/22:6(4Z,7Z,10Z,13Z,16Z,19Z)) + Coenzyme A
DG(20:1(11Z)/22:5(7Z,10Z,13Z,16Z,19Z)/0:0) + Tetracosanoyl-CoA   => TG(20:1(11Z)/22:5(7Z,10Z,13Z,16Z,19Z)/24:0) + Coenzyme A
DG(20:1(11Z)/22:5(7Z,10Z,13Z,16Z,19Z)/0:0) + Nervonoyl-CoA => TG(20:1(11Z)/22:5(7Z,10Z,13Z,16Z,19Z)/24:1(15Z)) + Coenzyme A
DG(20:1(11Z)/22:6(4Z,7Z,10Z,13Z,16Z,19Z)/0:0) + Docosahexaenoyl-CoA => TG(20:1(11Z)/22:6(4Z,7Z,10Z,13Z,16Z,19Z)/22:6(4Z,7Z,10Z,13Z,16Z,19Z)) + Coenzyme A
DG(20:1(11Z)/22:6(4Z,7Z,10Z,13Z,16Z,19Z)/0:0) + Tetracosanoyl-CoA   => TG(20:1(11Z)/22:6(4Z,7Z,10Z,13Z,16Z,19Z)/24:0) + Coenzyme A
DG(20:1(11Z)/22:6(4Z,7Z,10Z,13Z,16Z,19Z)/0:0) + Nervonoyl-CoA => TG(20:1(11Z)/22:6(4Z,7Z,10Z,13Z,16Z,19Z)/24:1(15Z)) + Coenzyme A
DG(20:1(11Z)/24:0/0:0) + Tetracosanoyl-CoA   => TG(20:1(11Z)/24:0/24:0) + Coenzyme A
DG(20:1(11Z)/24:0/0:0) + Nervonoyl-CoA => TG(20:1(11Z)/24:0/24:1(15Z)) + Coenzyme A
DG(20:1(11Z)/24:1(15Z)/0:0) + Nervonoyl-CoA => TG(20:1(11Z)/24:1(15Z)/24:1(15Z)) + Coenzyme A
DG(20:2(11Z,14Z)/20:2(11Z,14Z)/0:0) + Eicosadienoyl-CoA => TG(20:2(11Z,14Z)/20:2(11Z,14Z)/20:2(11Z,14Z)) + Coenzyme A
DG(20:2(11Z,14Z)/20:2(11Z,14Z)/0:0) + Meadoyl-CoA => TG(20:2(11Z,14Z)/20:2(11Z,14Z)/20:3(5Z,8Z,11Z)) + Coenzyme A
DG(20:2(11Z,14Z)/20:2(11Z,14Z)/0:0) + Dihomo-γ-Linolenoyl-CoA => TG(20:2(11Z,14Z)/20:2(11Z,14Z)/20:3(8Z,11Z,14Z)) + Coenzyme A
DG(20:2(11Z,14Z)/20:2(11Z,14Z)/0:0) + Arachidonyl-CoA => TG(20:2(11Z,14Z)/20:2(11Z,14Z)/20:4(5Z,8Z,11Z,14Z)) + Coenzyme A
DG(20:2(11Z,14Z)/20:2(11Z,14Z)/0:0) + Eicosatetraenoyl-CoA => TG(20:2(11Z,14Z)/20:2(11Z,14Z)/20:4(8Z,11Z,14Z,17Z)) + Coenzyme A
DG(20:2(11Z,14Z)/20:2(11Z,14Z)/0:0) + Eicosapentaenoyl-CoA => TG(20:2(11Z,14Z)/20:2(11Z,14Z)/20:5(5Z,8Z,11Z,14Z,17Z)) + Coenzyme A
DG(20:2(11Z,14Z)/20:2(11Z,14Z)/0:0) + Docosanoyl-CoA => TG(20:2(11Z,14Z)/20:2(11Z,14Z)/22:0) + Coenzyme A
DG(20:2(11Z,14Z)/20:2(11Z,14Z)/0:0) + Erucoyl-CoA => TG(20:2(11Z,14Z)/20:2(11Z,14Z)/22:1(13Z)) + Coenzyme A
DG(20:2(11Z,14Z)/20:2(11Z,14Z)/0:0) + Docosadienoyl-CoA => TG(20:2(11Z,14Z)/20:2(11Z,14Z)/22:2(13Z,16Z)) + Coenzyme A
DG(20:2(11Z,14Z)/20:2(11Z,14Z)/0:0) + Adrenoyl-CoA => TG(20:2(11Z,14Z)/20:2(11Z,14Z)/22:4(7Z,10Z,13Z,16Z)) + Coenzyme A
DG(20:2(11Z,14Z)/20:2(11Z,14Z)/0:0) + Osbondoyl-CoA => TG(20:2(11Z,14Z)/20:2(11Z,14Z)/22:5(4Z,7Z,10Z,13Z,16Z)) + Coenzyme A
DG(20:2(11Z,14Z)/20:2(11Z,14Z)/0:0) + Clupanodonoyl-CoA => TG(20:2(11Z,14Z)/20:2(11Z,14Z)/22:5(7Z,10Z,13Z,16Z,19Z)) + Coenzyme A
DG(20:2(11Z,14Z)/20:2(11Z,14Z)/0:0) + Docosahexaenoyl-CoA => TG(20:2(11Z,14Z)/20:2(11Z,14Z)/22:6(4Z,7Z,10Z,13Z,16Z,19Z)) + Coenzyme A
DG(20:2(11Z,14Z)/20:2(11Z,14Z)/0:0) + Tetracosanoyl-CoA   => TG(20:2(11Z,14Z)/20:2(11Z,14Z)/24:0) + Coenzyme A
DG(20:2(11Z,14Z)/20:2(11Z,14Z)/0:0) + Nervonoyl-CoA => TG(20:2(11Z,14Z)/20:2(11Z,14Z)/24:1(15Z)) + Coenzyme A
DG(20:2(11Z,14Z)/20:3(5Z,8Z,11Z)/0:0) + Meadoyl-CoA => TG(20:2(11Z,14Z)/20:3(5Z,8Z,11Z)/20:3(5Z,8Z,11Z)) + Coenzyme A
DG(20:2(11Z,14Z)/20:3(5Z,8Z,11Z)/0:0) + Dihomo-γ-Linolenoyl-CoA => TG(20:2(11Z,14Z)/20:3(5Z,8Z,11Z)/20:3(8Z,11Z,14Z)) + Coenzyme A
DG(20:2(11Z,14Z)/20:3(5Z,8Z,11Z)/0:0) + Arachidonyl-CoA => TG(20:2(11Z,14Z)/20:3(5Z,8Z,11Z)/20:4(5Z,8Z,11Z,14Z)) + Coenzyme A
DG(20:2(11Z,14Z)/20:3(5Z,8Z,11Z)/0:0) + Eicosatetraenoyl-CoA => TG(20:2(11Z,14Z)/20:3(5Z,8Z,11Z)/20:4(8Z,11Z,14Z,17Z)) + Coenzyme A
DG(20:2(11Z,14Z)/20:3(5Z,8Z,11Z)/0:0) + Eicosapentaenoyl-CoA => TG(20:2(11Z,14Z)/20:3(5Z,8Z,11Z)/20:5(5Z,8Z,11Z,14Z,17Z)) + Coenzyme A
DG(20:2(11Z,14Z)/20:3(5Z,8Z,11Z)/0:0) + Docosanoyl-CoA => TG(20:2(11Z,14Z)/20:3(5Z,8Z,11Z)/22:0) + Coenzyme A
DG(20:2(11Z,14Z)/20:3(5Z,8Z,11Z)/0:0) + Erucoyl-CoA => TG(20:2(11Z,14Z)/20:3(5Z,8Z,11Z)/22:1(13Z)) + Coenzyme A
DG(20:2(11Z,14Z)/20:3(5Z,8Z,11Z)/0:0) + Docosadienoyl-CoA => TG(20:2(11Z,14Z)/20:3(5Z,8Z,11Z)/22:2(13Z,16Z)) + Coenzyme A
DG(20:2(11Z,14Z)/20:3(5Z,8Z,11Z)/0:0) + Adrenoyl-CoA => TG(20:2(11Z,14Z)/20:3(5Z,8Z,11Z)/22:4(7Z,10Z,13Z,16Z)) + Coenzyme A
DG(20:2(11Z,14Z)/20:3(5Z,8Z,11Z)/0:0) + Osbondoyl-CoA => TG(20:2(11Z,14Z)/20:3(5Z,8Z,11Z)/22:5(4Z,7Z,10Z,13Z,16Z)) + Coenzyme A
DG(20:2(11Z,14Z)/20:3(5Z,8Z,11Z)/0:0) + Clupanodonoyl-CoA => TG(20:2(11Z,14Z)/20:3(5Z,8Z,11Z)/22:5(7Z,10Z,13Z,16Z,19Z)) + Coenzyme A
DG(20:2(11Z,14Z)/20:3(5Z,8Z,11Z)/0:0) + Docosahexaenoyl-CoA => TG(20:2(11Z,14Z)/20:3(5Z,8Z,11Z)/22:6(4Z,7Z,10Z,13Z,16Z,19Z)) + Coenzyme A
DG(20:2(11Z,14Z)/20:3(5Z,8Z,11Z)/0:0) + Tetracosanoyl-CoA   => TG(20:2(11Z,14Z)/20:3(5Z,8Z,11Z)/24:0) + Coenzyme A
DG(20:2(11Z,14Z)/20:3(5Z,8Z,11Z)/0:0) + Nervonoyl-CoA => TG(20:2(11Z,14Z)/20:3(5Z,8Z,11Z)/24:1(15Z)) + Coenzyme A
DG(20:2(11Z,14Z)/20:3(8Z,11Z,14Z)/0:0) + Dihomo-γ-Linolenoyl-CoA => TG(20:2(11Z,14Z)/20:3(8Z,11Z,14Z)/20:3(8Z,11Z,14Z)) + Coenzyme A
DG(20:2(11Z,14Z)/20:3(8Z,11Z,14Z)/0:0) + Arachidonyl-CoA => TG(20:2(11Z,14Z)/20:3(8Z,11Z,14Z)/20:4(5Z,8Z,11Z,14Z)) + Coenzyme A
DG(20:2(11Z,14Z)/20:3(8Z,11Z,14Z)/0:0) + Eicosatetraenoyl-CoA => TG(20:2(11Z,14Z)/20:3(8Z,11Z,14Z)/20:4(8Z,11Z,14Z,17Z)) + Coenzyme A
DG(20:2(11Z,14Z)/20:3(8Z,11Z,14Z)/0:0) + Eicosapentaenoyl-CoA => TG(20:2(11Z,14Z)/20:3(8Z,11Z,14Z)/20:5(5Z,8Z,11Z,14Z,17Z)) + Coenzyme A
DG(20:2(11Z,14Z)/20:3(8Z,11Z,14Z)/0:0) + Docosanoyl-CoA => TG(20:2(11Z,14Z)/20:3(8Z,11Z,14Z)/22:0) + Coenzyme A
DG(20:2(11Z,14Z)/20:3(8Z,11Z,14Z)/0:0) + Erucoyl-CoA => TG(20:2(11Z,14Z)/20:3(8Z,11Z,14Z)/22:1(13Z)) + Coenzyme A
DG(20:2(11Z,14Z)/20:3(8Z,11Z,14Z)/0:0) + Docosadienoyl-CoA => TG(20:2(11Z,14Z)/20:3(8Z,11Z,14Z)/22:2(13Z,16Z)) + Coenzyme A
DG(20:2(11Z,14Z)/20:3(8Z,11Z,14Z)/0:0) + Adrenoyl-CoA => TG(20:2(11Z,14Z)/20:3(8Z,11Z,14Z)/22:4(7Z,10Z,13Z,16Z)) + Coenzyme A
DG(20:2(11Z,14Z)/20:3(8Z,11Z,14Z)/0:0) + Osbondoyl-CoA => TG(20:2(11Z,14Z)/20:3(8Z,11Z,14Z)/22:5(4Z,7Z,10Z,13Z,16Z)) + Coenzyme A
DG(20:2(11Z,14Z)/20:3(8Z,11Z,14Z)/0:0) + Clupanodonoyl-CoA => TG(20:2(11Z,14Z)/20:3(8Z,11Z,14Z)/22:5(7Z,10Z,13Z,16Z,19Z)) + Coenzyme A
DG(20:2(11Z,14Z)/20:3(8Z,11Z,14Z)/0:0) + Docosahexaenoyl-CoA => TG(20:2(11Z,14Z)/20:3(8Z,11Z,14Z)/22:6(4Z,7Z,10Z,13Z,16Z,19Z)) + Coenzyme A
DG(20:2(11Z,14Z)/20:3(8Z,11Z,14Z)/0:0) + Tetracosanoyl-CoA   => TG(20:2(11Z,14Z)/20:3(8Z,11Z,14Z)/24:0) + Coenzyme A
DG(20:2(11Z,14Z)/20:3(8Z,11Z,14Z)/0:0) + Nervonoyl-CoA => TG(20:2(11Z,14Z)/20:3(8Z,11Z,14Z)/24:1(15Z)) + Coenzyme A
DG(20:2(11Z,14Z)/20:4(5Z,8Z,11Z,14Z)/0:0) + Arachidonyl-CoA => TG(20:2(11Z,14Z)/20:4(5Z,8Z,11Z,14Z)/20:4(5Z,8Z,11Z,14Z)) + Coenzyme A
DG(20:2(11Z,14Z)/20:4(5Z,8Z,11Z,14Z)/0:0) + Eicosatetraenoyl-CoA => TG(20:2(11Z,14Z)/20:4(5Z,8Z,11Z,14Z)/20:4(8Z,11Z,14Z,17Z)) + Coenzyme A
DG(20:2(11Z,14Z)/20:4(5Z,8Z,11Z,14Z)/0:0) + Eicosapentaenoyl-CoA => TG(20:2(11Z,14Z)/20:4(5Z,8Z,11Z,14Z)/20:5(5Z,8Z,11Z,14Z,17Z)) + Coenzyme A
DG(20:2(11Z,14Z)/20:4(5Z,8Z,11Z,14Z)/0:0) + Docosanoyl-CoA => TG(20:2(11Z,14Z)/20:4(5Z,8Z,11Z,14Z)/22:0) + Coenzyme A
DG(20:2(11Z,14Z)/20:4(5Z,8Z,11Z,14Z)/0:0) + Erucoyl-CoA => TG(20:2(11Z,14Z)/20:4(5Z,8Z,11Z,14Z)/22:1(13Z)) + Coenzyme A
DG(20:2(11Z,14Z)/20:4(5Z,8Z,11Z,14Z)/0:0) + Docosadienoyl-CoA => TG(20:2(11Z,14Z)/20:4(5Z,8Z,11Z,14Z)/22:2(13Z,16Z)) + Coenzyme A
DG(20:2(11Z,14Z)/20:4(5Z,8Z,11Z,14Z)/0:0) + Adrenoyl-CoA => TG(20:2(11Z,14Z)/20:4(5Z,8Z,11Z,14Z)/22:4(7Z,10Z,13Z,16Z)) + Coenzyme A
DG(20:2(11Z,14Z)/20:4(5Z,8Z,11Z,14Z)/0:0) + Osbondoyl-CoA => TG(20:2(11Z,14Z)/20:4(5Z,8Z,11Z,14Z)/22:5(4Z,7Z,10Z,13Z,16Z)) + Coenzyme A
DG(20:2(11Z,14Z)/20:4(5Z,8Z,11Z,14Z)/0:0) + Clupanodonoyl-CoA => TG(20:2(11Z,14Z)/20:4(5Z,8Z,11Z,14Z)/22:5(7Z,10Z,13Z,16Z,19Z)) + Coenzyme A
DG(20:2(11Z,14Z)/20:4(5Z,8Z,11Z,14Z)/0:0) + Docosahexaenoyl-CoA => TG(20:2(11Z,14Z)/20:4(5Z,8Z,11Z,14Z)/22:6(4Z,7Z,10Z,13Z,16Z,19Z)) + Coenzyme A
DG(20:2(11Z,14Z)/20:4(5Z,8Z,11Z,14Z)/0:0) + Tetracosanoyl-CoA   => TG(20:2(11Z,14Z)/20:4(5Z,8Z,11Z,14Z)/24:0) + Coenzyme A
DG(20:2(11Z,14Z)/20:4(5Z,8Z,11Z,14Z)/0:0) + Nervonoyl-CoA => TG(20:2(11Z,14Z)/20:4(5Z,8Z,11Z,14Z)/24:1(15Z)) + Coenzyme A
DG(20:2(11Z,14Z)/20:4(8Z,11Z,14Z,17Z)/0:0) + Eicosatetraenoyl-CoA => TG(20:2(11Z,14Z)/20:4(8Z,11Z,14Z,17Z)/20:4(8Z,11Z,14Z,17Z)) + Coenzyme A
DG(20:2(11Z,14Z)/20:4(8Z,11Z,14Z,17Z)/0:0) + Eicosapentaenoyl-CoA => TG(20:2(11Z,14Z)/20:4(8Z,11Z,14Z,17Z)/20:5(5Z,8Z,11Z,14Z,17Z)) + Coenzyme A
DG(20:2(11Z,14Z)/20:4(8Z,11Z,14Z,17Z)/0:0) + Docosanoyl-CoA => TG(20:2(11Z,14Z)/20:4(8Z,11Z,14Z,17Z)/22:0) + Coenzyme A
DG(20:2(11Z,14Z)/20:4(8Z,11Z,14Z,17Z)/0:0) + Erucoyl-CoA => TG(20:2(11Z,14Z)/20:4(8Z,11Z,14Z,17Z)/22:1(13Z)) + Coenzyme A
DG(20:2(11Z,14Z)/20:4(8Z,11Z,14Z,17Z)/0:0) + Docosadienoyl-CoA => TG(20:2(11Z,14Z)/20:4(8Z,11Z,14Z,17Z)/22:2(13Z,16Z)) + Coenzyme A
DG(20:2(11Z,14Z)/20:4(8Z,11Z,14Z,17Z)/0:0) + Adrenoyl-CoA => TG(20:2(11Z,14Z)/20:4(8Z,11Z,14Z,17Z)/22:4(7Z,10Z,13Z,16Z)) + Coenzyme A
DG(20:2(11Z,14Z)/20:4(8Z,11Z,14Z,17Z)/0:0) + Osbondoyl-CoA => TG(20:2(11Z,14Z)/20:4(8Z,11Z,14Z,17Z)/22:5(4Z,7Z,10Z,13Z,16Z)) + Coenzyme A
DG(20:2(11Z,14Z)/20:4(8Z,11Z,14Z,17Z)/0:0) + Clupanodonoyl-CoA => TG(20:2(11Z,14Z)/20:4(8Z,11Z,14Z,17Z)/22:5(7Z,10Z,13Z,16Z,19Z)) + Coenzyme A
DG(20:2(11Z,14Z)/20:4(8Z,11Z,14Z,17Z)/0:0) + Docosahexaenoyl-CoA => TG(20:2(11Z,14Z)/20:4(8Z,11Z,14Z,17Z)/22:6(4Z,7Z,10Z,13Z,16Z,19Z)) + Coenzyme A
DG(20:2(11Z,14Z)/20:4(8Z,11Z,14Z,17Z)/0:0) + Tetracosanoyl-CoA   => TG(20:2(11Z,14Z)/20:4(8Z,11Z,14Z,17Z)/24:0) + Coenzyme A
DG(20:2(11Z,14Z)/20:4(8Z,11Z,14Z,17Z)/0:0) + Nervonoyl-CoA => TG(20:2(11Z,14Z)/20:4(8Z,11Z,14Z,17Z)/24:1(15Z)) + Coenzyme A
DG(20:2(11Z,14Z)/20:5(5Z,8Z,11Z,14Z,17Z)/0:0) + Eicosapentaenoyl-CoA => TG(20:2(11Z,14Z)/20:5(5Z,8Z,11Z,14Z,17Z)/20:5(5Z,8Z,11Z,14Z,17Z)) + Coenzyme A
DG(20:2(11Z,14Z)/20:5(5Z,8Z,11Z,14Z,17Z)/0:0) + Docosanoyl-CoA => TG(20:2(11Z,14Z)/20:5(5Z,8Z,11Z,14Z,17Z)/22:0) + Coenzyme A
DG(20:2(11Z,14Z)/20:5(5Z,8Z,11Z,14Z,17Z)/0:0) + Erucoyl-CoA => TG(20:2(11Z,14Z)/20:5(5Z,8Z,11Z,14Z,17Z)/22:1(13Z)) + Coenzyme A
DG(20:2(11Z,14Z)/20:5(5Z,8Z,11Z,14Z,17Z)/0:0) + Docosadienoyl-CoA => TG(20:2(11Z,14Z)/20:5(5Z,8Z,11Z,14Z,17Z)/22:2(13Z,16Z)) + Coenzyme A
DG(20:2(11Z,14Z)/20:5(5Z,8Z,11Z,14Z,17Z)/0:0) + Adrenoyl-CoA => TG(20:2(11Z,14Z)/20:5(5Z,8Z,11Z,14Z,17Z)/22:4(7Z,10Z,13Z,16Z)) + Coenzyme A
DG(20:2(11Z,14Z)/20:5(5Z,8Z,11Z,14Z,17Z)/0:0) + Osbondoyl-CoA => TG(20:2(11Z,14Z)/20:5(5Z,8Z,11Z,14Z,17Z)/22:5(4Z,7Z,10Z,13Z,16Z)) + Coenzyme A
DG(20:2(11Z,14Z)/20:5(5Z,8Z,11Z,14Z,17Z)/0:0) + Clupanodonoyl-CoA => TG(20:2(11Z,14Z)/20:5(5Z,8Z,11Z,14Z,17Z)/22:5(7Z,10Z,13Z,16Z,19Z)) + Coenzyme A
DG(20:2(11Z,14Z)/20:5(5Z,8Z,11Z,14Z,17Z)/0:0) + Docosahexaenoyl-CoA => TG(20:2(11Z,14Z)/20:5(5Z,8Z,11Z,14Z,17Z)/22:6(4Z,7Z,10Z,13Z,16Z,19Z)) + Coenzyme A
DG(20:2(11Z,14Z)/20:5(5Z,8Z,11Z,14Z,17Z)/0:0) + Tetracosanoyl-CoA   => TG(20:2(11Z,14Z)/20:5(5Z,8Z,11Z,14Z,17Z)/24:0) + Coenzyme A
DG(20:2(11Z,14Z)/20:5(5Z,8Z,11Z,14Z,17Z)/0:0) + Nervonoyl-CoA => TG(20:2(11Z,14Z)/20:5(5Z,8Z,11Z,14Z,17Z)/24:1(15Z)) + Coenzyme A
DG(20:2(11Z,14Z)/22:0/0:0) + Docosanoyl-CoA => TG(20:2(11Z,14Z)/22:0/22:0) + Coenzyme A
DG(20:2(11Z,14Z)/22:0/0:0) + Erucoyl-CoA => TG(20:2(11Z,14Z)/22:0/22:1(13Z)) + Coenzyme A
DG(20:2(11Z,14Z)/22:0/0:0) + Docosadienoyl-CoA => TG(20:2(11Z,14Z)/22:0/22:2(13Z,16Z)) + Coenzyme A
DG(20:2(11Z,14Z)/22:0/0:0) + Adrenoyl-CoA => TG(20:2(11Z,14Z)/22:0/22:4(7Z,10Z,13Z,16Z)) + Coenzyme A
DG(20:2(11Z,14Z)/22:0/0:0) + Osbondoyl-CoA => TG(20:2(11Z,14Z)/22:0/22:5(4Z,7Z,10Z,13Z,16Z)) + Coenzyme A
DG(20:2(11Z,14Z)/22:0/0:0) + Clupanodonoyl-CoA => TG(20:2(11Z,14Z)/22:0/22:5(7Z,10Z,13Z,16Z,19Z)) + Coenzyme A
DG(20:2(11Z,14Z)/22:0/0:0) + Docosahexaenoyl-CoA => TG(20:2(11Z,14Z)/22:0/22:6(4Z,7Z,10Z,13Z,16Z,19Z)) + Coenzyme A
DG(20:2(11Z,14Z)/22:0/0:0) + Tetracosanoyl-CoA   => TG(20:2(11Z,14Z)/22:0/24:0) + Coenzyme A
DG(20:2(11Z,14Z)/22:0/0:0) + Nervonoyl-CoA => TG(20:2(11Z,14Z)/22:0/24:1(15Z)) + Coenzyme A
DG(20:2(11Z,14Z)/22:1(13Z)/0:0) + Erucoyl-CoA => TG(20:2(11Z,14Z)/22:1(13Z)/22:1(13Z)) + Coenzyme A
DG(20:2(11Z,14Z)/22:1(13Z)/0:0) + Docosadienoyl-CoA => TG(20:2(11Z,14Z)/22:1(13Z)/22:2(13Z,16Z)) + Coenzyme A
DG(20:2(11Z,14Z)/22:1(13Z)/0:0) + Adrenoyl-CoA => TG(20:2(11Z,14Z)/22:1(13Z)/22:4(7Z,10Z,13Z,16Z)) + Coenzyme A
DG(20:2(11Z,14Z)/22:1(13Z)/0:0) + Osbondoyl-CoA => TG(20:2(11Z,14Z)/22:1(13Z)/22:5(4Z,7Z,10Z,13Z,16Z)) + Coenzyme A
DG(20:2(11Z,14Z)/22:1(13Z)/0:0) + Clupanodonoyl-CoA => TG(20:2(11Z,14Z)/22:1(13Z)/22:5(7Z,10Z,13Z,16Z,19Z)) + Coenzyme A
DG(20:2(11Z,14Z)/22:1(13Z)/0:0) + Docosahexaenoyl-CoA => TG(20:2(11Z,14Z)/22:1(13Z)/22:6(4Z,7Z,10Z,13Z,16Z,19Z)) + Coenzyme A
DG(20:2(11Z,14Z)/22:1(13Z)/0:0) + Tetracosanoyl-CoA   => TG(20:2(11Z,14Z)/22:1(13Z)/24:0) + Coenzyme A
DG(20:2(11Z,14Z)/22:1(13Z)/0:0) + Nervonoyl-CoA => TG(20:2(11Z,14Z)/22:1(13Z)/24:1(15Z)) + Coenzyme A
DG(20:2(11Z,14Z)/22:2(13Z,16Z)/0:0) + Docosadienoyl-CoA => TG(20:2(11Z,14Z)/22:2(13Z,16Z)/22:2(13Z,16Z)) + Coenzyme A
DG(20:2(11Z,14Z)/22:2(13Z,16Z)/0:0) + Adrenoyl-CoA => TG(20:2(11Z,14Z)/22:2(13Z,16Z)/22:4(7Z,10Z,13Z,16Z)) + Coenzyme A
DG(20:2(11Z,14Z)/22:2(13Z,16Z)/0:0) + Osbondoyl-CoA => TG(20:2(11Z,14Z)/22:2(13Z,16Z)/22:5(4Z,7Z,10Z,13Z,16Z)) + Coenzyme A
DG(20:2(11Z,14Z)/22:2(13Z,16Z)/0:0) + Clupanodonoyl-CoA => TG(20:2(11Z,14Z)/22:2(13Z,16Z)/22:5(7Z,10Z,13Z,16Z,19Z)) + Coenzyme A
DG(20:2(11Z,14Z)/22:2(13Z,16Z)/0:0) + Docosahexaenoyl-CoA => TG(20:2(11Z,14Z)/22:2(13Z,16Z)/22:6(4Z,7Z,10Z,13Z,16Z,19Z)) + Coenzyme A
DG(20:2(11Z,14Z)/22:2(13Z,16Z)/0:0) + Tetracosanoyl-CoA   => TG(20:2(11Z,14Z)/22:2(13Z,16Z)/24:0) + Coenzyme A
DG(20:2(11Z,14Z)/22:2(13Z,16Z)/0:0) + Nervonoyl-CoA => TG(20:2(11Z,14Z)/22:2(13Z,16Z)/24:1(15Z)) + Coenzyme A
DG(20:2(11Z,14Z)/22:4(7Z,10Z,13Z,16Z)/0:0) + Adrenoyl-CoA => TG(20:2(11Z,14Z)/22:4(7Z,10Z,13Z,16Z)/22:4(7Z,10Z,13Z,16Z)) + Coenzyme A
DG(20:2(11Z,14Z)/22:4(7Z,10Z,13Z,16Z)/0:0) + Osbondoyl-CoA => TG(20:2(11Z,14Z)/22:4(7Z,10Z,13Z,16Z)/22:5(4Z,7Z,10Z,13Z,16Z)) + Coenzyme A
DG(20:2(11Z,14Z)/22:4(7Z,10Z,13Z,16Z)/0:0) + Clupanodonoyl-CoA => TG(20:2(11Z,14Z)/22:4(7Z,10Z,13Z,16Z)/22:5(7Z,10Z,13Z,16Z,19Z)) + Coenzyme A
DG(20:2(11Z,14Z)/22:4(7Z,10Z,13Z,16Z)/0:0) + Docosahexaenoyl-CoA => TG(20:2(11Z,14Z)/22:4(7Z,10Z,13Z,16Z)/22:6(4Z,7Z,10Z,13Z,16Z,19Z)) + Coenzyme A
DG(20:2(11Z,14Z)/22:4(7Z,10Z,13Z,16Z)/0:0) + Tetracosanoyl-CoA   => TG(20:2(11Z,14Z)/22:4(7Z,10Z,13Z,16Z)/24:0) + Coenzyme A
DG(20:2(11Z,14Z)/22:4(7Z,10Z,13Z,16Z)/0:0) + Nervonoyl-CoA => TG(20:2(11Z,14Z)/22:4(7Z,10Z,13Z,16Z)/24:1(15Z)) + Coenzyme A
DG(20:2(11Z,14Z)/22:5(4Z,7Z,10Z,13Z,16Z)/0:0) + Osbondoyl-CoA => TG(20:2(11Z,14Z)/22:5(4Z,7Z,10Z,13Z,16Z)/22:5(4Z,7Z,10Z,13Z,16Z)) + Coenzyme A
DG(20:2(11Z,14Z)/22:5(4Z,7Z,10Z,13Z,16Z)/0:0) + Clupanodonoyl-CoA => TG(20:2(11Z,14Z)/22:5(4Z,7Z,10Z,13Z,16Z)/22:5(7Z,10Z,13Z,16Z,19Z)) + Coenzyme A
DG(20:2(11Z,14Z)/22:5(4Z,7Z,10Z,13Z,16Z)/0:0) + Docosahexaenoyl-CoA => TG(20:2(11Z,14Z)/22:5(4Z,7Z,10Z,13Z,16Z)/22:6(4Z,7Z,10Z,13Z,16Z,19Z)) + Coenzyme A
DG(20:2(11Z,14Z)/22:5(4Z,7Z,10Z,13Z,16Z)/0:0) + Tetracosanoyl-CoA   => TG(20:2(11Z,14Z)/22:5(4Z,7Z,10Z,13Z,16Z)/24:0) + Coenzyme A
DG(20:2(11Z,14Z)/22:5(4Z,7Z,10Z,13Z,16Z)/0:0) + Nervonoyl-CoA => TG(20:2(11Z,14Z)/22:5(4Z,7Z,10Z,13Z,16Z)/24:1(15Z)) + Coenzyme A
DG(20:2(11Z,14Z)/22:5(7Z,10Z,13Z,16Z,19Z)/0:0) + Clupanodonoyl-CoA => TG(20:2(11Z,14Z)/22:5(7Z,10Z,13Z,16Z,19Z)/22:5(7Z,10Z,13Z,16Z,19Z)) + Coenzyme A
DG(20:2(11Z,14Z)/22:5(7Z,10Z,13Z,16Z,19Z)/0:0) + Docosahexaenoyl-CoA => TG(20:2(11Z,14Z)/22:5(7Z,10Z,13Z,16Z,19Z)/22:6(4Z,7Z,10Z,13Z,16Z,19Z)) + Coenzyme A
DG(20:2(11Z,14Z)/22:5(7Z,10Z,13Z,16Z,19Z)/0:0) + Tetracosanoyl-CoA   => TG(20:2(11Z,14Z)/22:5(7Z,10Z,13Z,16Z,19Z)/24:0) + Coenzyme A
DG(20:2(11Z,14Z)/22:5(7Z,10Z,13Z,16Z,19Z)/0:0) + Nervonoyl-CoA => TG(20:2(11Z,14Z)/22:5(7Z,10Z,13Z,16Z,19Z)/24:1(15Z)) + Coenzyme A
DG(20:2(11Z,14Z)/22:6(4Z,7Z,10Z,13Z,16Z,19Z)/0:0) + Docosahexaenoyl-CoA => TG(20:2(11Z,14Z)/22:6(4Z,7Z,10Z,13Z,16Z,19Z)/22:6(4Z,7Z,10Z,13Z,16Z,19Z)) + Coenzyme A
DG(20:2(11Z,14Z)/22:6(4Z,7Z,10Z,13Z,16Z,19Z)/0:0) + Tetracosanoyl-CoA   => TG(20:2(11Z,14Z)/22:6(4Z,7Z,10Z,13Z,16Z,19Z)/24:0) + Coenzyme A
DG(20:2(11Z,14Z)/22:6(4Z,7Z,10Z,13Z,16Z,19Z)/0:0) + Nervonoyl-CoA => TG(20:2(11Z,14Z)/22:6(4Z,7Z,10Z,13Z,16Z,19Z)/24:1(15Z)) + Coenzyme A
DG(20:2(11Z,14Z)/24:0/0:0) + Tetracosanoyl-CoA   => TG(20:2(11Z,14Z)/24:0/24:0) + Coenzyme A
DG(20:2(11Z,14Z)/24:0/0:0) + Nervonoyl-CoA => TG(20:2(11Z,14Z)/24:0/24:1(15Z)) + Coenzyme A
DG(20:2(11Z,14Z)/24:1(15Z)/0:0) + Nervonoyl-CoA => TG(20:2(11Z,14Z)/24:1(15Z)/24:1(15Z)) + Coenzyme A
DG(20:3(5Z,8Z,11Z)/20:3(5Z,8Z,11Z)/0:0) + Meadoyl-CoA => TG(20:3(5Z,8Z,11Z)/20:3(5Z,8Z,11Z)/20:3(5Z,8Z,11Z)) + Coenzyme A
DG(20:3(5Z,8Z,11Z)/20:3(5Z,8Z,11Z)/0:0) + Dihomo-γ-Linolenoyl-CoA => TG(20:3(5Z,8Z,11Z)/20:3(5Z,8Z,11Z)/20:3(8Z,11Z,14Z)) + Coenzyme A
DG(20:3(5Z,8Z,11Z)/20:3(5Z,8Z,11Z)/0:0) + Arachidonyl-CoA => TG(20:3(5Z,8Z,11Z)/20:3(5Z,8Z,11Z)/20:4(5Z,8Z,11Z,14Z)) + Coenzyme A
DG(20:3(5Z,8Z,11Z)/20:3(5Z,8Z,11Z)/0:0) + Eicosatetraenoyl-CoA => TG(20:3(5Z,8Z,11Z)/20:3(5Z,8Z,11Z)/20:4(8Z,11Z,14Z,17Z)) + Coenzyme A
DG(20:3(5Z,8Z,11Z)/20:3(5Z,8Z,11Z)/0:0) + Eicosapentaenoyl-CoA => TG(20:3(5Z,8Z,11Z)/20:3(5Z,8Z,11Z)/20:5(5Z,8Z,11Z,14Z,17Z)) + Coenzyme A
DG(20:3(5Z,8Z,11Z)/20:3(5Z,8Z,11Z)/0:0) + Docosanoyl-CoA => TG(20:3(5Z,8Z,11Z)/20:3(5Z,8Z,11Z)/22:0) + Coenzyme A
DG(20:3(5Z,8Z,11Z)/20:3(5Z,8Z,11Z)/0:0) + Erucoyl-CoA => TG(20:3(5Z,8Z,11Z)/20:3(5Z,8Z,11Z)/22:1(13Z)) + Coenzyme A
DG(20:3(5Z,8Z,11Z)/20:3(5Z,8Z,11Z)/0:0) + Docosadienoyl-CoA => TG(20:3(5Z,8Z,11Z)/20:3(5Z,8Z,11Z)/22:2(13Z,16Z)) + Coenzyme A
DG(20:3(5Z,8Z,11Z)/20:3(5Z,8Z,11Z)/0:0) + Adrenoyl-CoA => TG(20:3(5Z,8Z,11Z)/20:3(5Z,8Z,11Z)/22:4(7Z,10Z,13Z,16Z)) + Coenzyme A
DG(20:3(5Z,8Z,11Z)/20:3(5Z,8Z,11Z)/0:0) + Osbondoyl-CoA => TG(20:3(5Z,8Z,11Z)/20:3(5Z,8Z,11Z)/22:5(4Z,7Z,10Z,13Z,16Z)) + Coenzyme A
DG(20:3(5Z,8Z,11Z)/20:3(5Z,8Z,11Z)/0:0) + Clupanodonoyl-CoA => TG(20:3(5Z,8Z,11Z)/20:3(5Z,8Z,11Z)/22:5(7Z,10Z,13Z,16Z,19Z)) + Coenzyme A
DG(20:3(5Z,8Z,11Z)/20:3(5Z,8Z,11Z)/0:0) + Docosahexaenoyl-CoA => TG(20:3(5Z,8Z,11Z)/20:3(5Z,8Z,11Z)/22:6(4Z,7Z,10Z,13Z,16Z,19Z)) + Coenzyme A
DG(20:3(5Z,8Z,11Z)/20:3(5Z,8Z,11Z)/0:0) + Tetracosanoyl-CoA   => TG(20:3(5Z,8Z,11Z)/20:3(5Z,8Z,11Z)/24:0) + Coenzyme A
DG(20:3(5Z,8Z,11Z)/20:3(5Z,8Z,11Z)/0:0) + Nervonoyl-CoA => TG(20:3(5Z,8Z,11Z)/20:3(5Z,8Z,11Z)/24:1(15Z)) + Coenzyme A
DG(20:3(5Z,8Z,11Z)/20:3(8Z,11Z,14Z)/0:0) + Dihomo-γ-Linolenoyl-CoA => TG(20:3(5Z,8Z,11Z)/20:3(8Z,11Z,14Z)/20:3(8Z,11Z,14Z)) + Coenzyme A
DG(20:3(5Z,8Z,11Z)/20:3(8Z,11Z,14Z)/0:0) + Arachidonyl-CoA => TG(20:3(5Z,8Z,11Z)/20:3(8Z,11Z,14Z)/20:4(5Z,8Z,11Z,14Z)) + Coenzyme A
DG(20:3(5Z,8Z,11Z)/20:3(8Z,11Z,14Z)/0:0) + Eicosatetraenoyl-CoA => TG(20:3(5Z,8Z,11Z)/20:3(8Z,11Z,14Z)/20:4(8Z,11Z,14Z,17Z)) + Coenzyme A
DG(20:3(5Z,8Z,11Z)/20:3(8Z,11Z,14Z)/0:0) + Eicosapentaenoyl-CoA => TG(20:3(5Z,8Z,11Z)/20:3(8Z,11Z,14Z)/20:5(5Z,8Z,11Z,14Z,17Z)) + Coenzyme A
DG(20:3(5Z,8Z,11Z)/20:3(8Z,11Z,14Z)/0:0) + Docosanoyl-CoA => TG(20:3(5Z,8Z,11Z)/20:3(8Z,11Z,14Z)/22:0) + Coenzyme A
DG(20:3(5Z,8Z,11Z)/20:3(8Z,11Z,14Z)/0:0) + Erucoyl-CoA => TG(20:3(5Z,8Z,11Z)/20:3(8Z,11Z,14Z)/22:1(13Z)) + Coenzyme A
DG(20:3(5Z,8Z,11Z)/20:3(8Z,11Z,14Z)/0:0) + Docosadienoyl-CoA => TG(20:3(5Z,8Z,11Z)/20:3(8Z,11Z,14Z)/22:2(13Z,16Z)) + Coenzyme A
DG(20:3(5Z,8Z,11Z)/20:3(8Z,11Z,14Z)/0:0) + Adrenoyl-CoA => TG(20:3(5Z,8Z,11Z)/20:3(8Z,11Z,14Z)/22:4(7Z,10Z,13Z,16Z)) + Coenzyme A
DG(20:3(5Z,8Z,11Z)/20:3(8Z,11Z,14Z)/0:0) + Osbondoyl-CoA => TG(20:3(5Z,8Z,11Z)/20:3(8Z,11Z,14Z)/22:5(4Z,7Z,10Z,13Z,16Z)) + Coenzyme A
DG(20:3(5Z,8Z,11Z)/20:3(8Z,11Z,14Z)/0:0) + Clupanodonoyl-CoA => TG(20:3(5Z,8Z,11Z)/20:3(8Z,11Z,14Z)/22:5(7Z,10Z,13Z,16Z,19Z)) + Coenzyme A
DG(20:3(5Z,8Z,11Z)/20:3(8Z,11Z,14Z)/0:0) + Docosahexaenoyl-CoA => TG(20:3(5Z,8Z,11Z)/20:3(8Z,11Z,14Z)/22:6(4Z,7Z,10Z,13Z,16Z,19Z)) + Coenzyme A
DG(20:3(5Z,8Z,11Z)/20:3(8Z,11Z,14Z)/0:0) + Tetracosanoyl-CoA   => TG(20:3(5Z,8Z,11Z)/20:3(8Z,11Z,14Z)/24:0) + Coenzyme A